A KEGG organism pathway
Organism: Pseudomonas aeruginosa LESB58 (Prokaryotes > Bacteria > other Gammaproteobacteria > Pseudomonas)
The steps and any description are KEGG's general ones. This genome's genes are matched to them by orthology.

## Reactions
* N-Acylsphingosine => Sphingosine. N-Acylsphingosine + H2O <=> Fatty acid + Sphingosine (R01494, EC 3.5.1.23). Catalysed by neutral ceramidase: PLES_44731.
* Dihydroceramide => Sphinganine. Dihydroceramide + H2O <=> Fatty acid + Sphinganine (R06518, EC 3.5.1.23). Catalysed by neutral ceramidase: PLES_44731.
* Phytoceramide => Phytosphingosine. Phytoceramide + H2O <=> Fatty acid + Phytosphingosine (R06528, EC 3.5.1.23). Catalysed by neutral ceramidase: PLES_44731.
* Sulfatide => Galactosylceramide. Sulfatide + H2O <=> Galactosylceramide + Sulfate (R04856, EC 3.1.6.1). Catalysed by arylsulfatase: atsA (PLES_01841).

This pathway is Sphingolipid metabolism - Pseudomonas aeruginosa LESB58.
KEGG pathway pag00600
Class: Metabolism > Lipid metabolism
